Cardiolipin Biosynthesis CL(8:0/a-15:0/i-19:0/a-25:0) (PW573988)

Organism: Bos taurus
Category: Metabolic
Propagated by homology from PW365194

Summary
Cardiolipin (CL) is an important component of the inner mitochondrial membrane where it constitutes about 20% of the total lipid composition. It is essential for the optimal function of numerous enzymes that are involved in mitochondrial energy metabolism (Wikipedia). Cardiolipin biosynthesis occurs mainly in the mitochondria, but there also exists an alternative synthesis route for CDP-diacylglycerol that takes place in the endoplasmic reticulum. This second route may supplement this pathway. All membrane-localized enzymes are coloured dark green in the image. First, dihydroxyacetone phosphate (or glycerone phosphate) from glycolysis is used by the cytosolic enzyme glycerol-3-phosphate dehydrogenase [NAD(+)] to synthesize sn-glycerol 3-phosphate. Second, the mitochondrial outer membrane enzyme glycerol-3-phosphate acyltransferase esterifies an acyl-group to the sn-1 position of sn-glycerol 3-phosphate to form 1-acyl-sn-glycerol 3-phosphate (lysophosphatidic acid or LPA). Third, the enzyme 1-acyl-sn-glycerol-3-phosphate acyltransferase converts LPA into phosphatidic acid (PA or 1,2-diacyl-sn-glycerol 3-phosphate) by esterifying an acyl-group to the sn-2 position of the glycerol backbone. PA is then transferred to the inner mitochondrial membrane to continue cardiolipin synthesis. Fourth, magnesium-dependent phosphatidate cytidylyltransferase catalyzes the conversion of PA into CDP-diacylglycerol. Fifth, CDP-diacylglycerol--glycerol-3-phosphate 3-phosphatidyltransferase synthesizes phosphatidylglycerophosphate (PGP). Sixth, phosphatidylglycerophosphatase and protein-tyrosine phosphatase dephosphorylates PGP to form phosphatidylglycerol (PG). Last, cardiolipin synthase catalyzes the synthesis of cardiolipin by transferring a phosphatidyl group from a second CDP-diacylglycerol to PG. It requires a divalent metal cation cofactor.

Proteins
Glycerol-3-phosphate dehydrogenase [NAD(+)], cytoplasmic (GPD1, Q5EA88); Glycerol-3-phosphate dehydrogenase [NAD(+)], cytoplasmic (GPD1, Q2HJE6); Phosphatidate cytidylyltransferase 2 (CDS2, A0JNC1); CDP-diacylglycerol--glycerol-3-phosphate 3-phosphatidyltransferase, mitochondrial (PGS1, Q2KJ28); Glycerol-3-phosphate acyltransferase; 1-Acyl-sn-glycerol-3-phosphate acyltransferase epsilon; Phosphatidylglycerophosphatase and protein-tyrosine phosphatase 1; Cardiolipin synthase

Genes in the diagram
GPAM, AGPAT4, PTPMT1, CRLS1

Metabolites
Anteisopentadecanoyl-CoA; CDP-DG(i-19:0/a-25:0); Coenzyme A; Cytidine monophosphate; Cytidine triphosphate; Dihydroxyacetone phosphate; Glycerol 3-phosphate; Hydrogen Ion; LysoPA(8:0/0:0); NAD; NADH; Octanoyl-CoA; PA(8:0/a-15:0); PG(16:0/16:0); Phosphate; Pyrophosphate; Water

Reactions among these elements
1. Dihydroxyacetone phosphate + NADH => Glycerol 3-phosphate + NAD; enzyme: Glycerol-3-phosphate dehydrogenase [NAD(+)], cytoplasmic (GPD1)
2. Octanoyl-CoA + Glycerol 3-phosphate => Coenzyme A + LysoPA(8:0/0:0); enzyme: Glycerol-3-phosphate acyltransferase (GNPAT)
3. LysoPA(8:0/0:0) + Anteisopentadecanoyl-CoA => Coenzyme A + PA(8:0/a-15:0); enzyme: 1-Acyl-sn-glycerol-3-phosphate acyltransferase epsilon